AGORA 1.03 Serratia liquefaciens ATCC 27592, a genome-scale metabolic model of Serratia liquefaciens ATCC 27592: subsystems with one or two reactions

- 1-Hydroxy-2-naphthoate + 2 H+ + NADH + O2 ⇌ 1,2-Naphthalenediol + CO2 + H2O + NAD+ in the cytosol. Salicylate hydroxylase (EC 1.14.13.1), encoded by g.210587.CDS.2467 or g.210587.CDS.2950 or g.210587.CDS.2523.
- H+ + NADH + O2 + Salicylic acid, o-Hydroxybenzoic acid ⇌ Catechol + CO2 + H2O + NAD+ in the cytosol. salicylate,NADH:oxygen oxidoreductase (1-hydroxylating, decarboxylating), encoded by g.210587.CDS.2523 or g.210587.CDS.2950 or g.210587.CDS.2467.
Subsystem: Polycyclic aromatic hydrocarbon degradation

- (2-Aminoethyl)phosphonate + pyruvate → L-alanine + Phosphonoacetaldehyde in the cytosol. 2 aminoethylphosphonate pyruvate transaminase, encoded by g.210587.CDS.2248.
Subsystem: Phosphonate and phosphinate metabolism

- L-arabinose + NAD+ ⇌ L-Arabinono-1,4-lactone + H+ + NADH in the cytosol. L-Arabinose:NAD+ 1-oxidoreductase, encoded by g.210587.CDS.2683 or g.210587.CDS.2683.
- D-Galactarate → 5-Dehydro-4-deoxy-D-glucarate + H2O in the cytosol. galactarate dehydratase (EC 4.2.1.42), encoded by g.210587.CDS.2282 or g.210587.CDS.229.
Subsystem: Ascorbate and aldarate metabolism

- H2O + Isochorismate → 2,3-Dihydro-2,3-dihydroxybenzoate + pyruvate in the cytosol. isochorismatase (EC 3.3.2.1), encoded by g.210587.CDS.3740 or (g.210587.CDS.1275 or g.210587.CDS.3352).
- 2,3-Dihydro-2,3-dihydroxybenzoate + NAD+ ⇌ 2,3-Dihydroxybenzoate + H+ + NADH in the cytosol. 2,3-dihydro-2,3-dihydroxybenzoate dehydrogenase (EC 1.3.1.28), encoded by g.210587.CDS.3128.
Subsystem: Biosynthesis of siderophore group nonribosomal peptides

- dTTP + D-Glucose 1-phosphate + H+ → dTDP-glucose(2-) + Diphosphate in the cytosol. Glucose-1-Phosphate Thymidylyltransferase (EC 2.7.7.24), encoded by g.210587.CDS.474.
- dTDP-glucose(2-) → dTDP-4-dehydro-6-deoxy-alpha-D-glucose(2-) + H2O in the cytosol. DTDPglucose 4, 6-Dehydratase (EC 4.2.1.46), encoded by g.210587.CDS.2282 or g.210587.CDS.229.
Subsystem: Nucleotide sugar metabolism

- L-Glutamyl-tRNA(Glu) + H+ + NADPH → L-Glutamate 1-semialdehyde + NADP+ + tRNA (Glu) in the cytosol. glutamyl-tRNA reductase (EC 1.2.1.70), encoded by g.210587.CDS.2616 or g.210587.CDS.2055.
- ATP + L-glutamate(1-) + tRNA (Glu) → AMP + L-Glutamyl-tRNA(Glu) + Diphosphate in the cytosol. Glutamyl-tRNA synthetase (EC 6.1.1, 6.1.1.17, 6.1.1.24), encoded by g.210587.CDS.3666.
Subsystem: tRNA Charging

- GTP + H2O → 7,8-dihydroneopterin 3-triphosphate(4-) + Formate + H+ in the cytosol. GTP Cyclohydrolase I (EC 3.5.4.16), encoded by g.210587.CDS.1622 or g.210587.CDS.2714 or g.210587.CDS.1511.
Subsystem: Tetrahydrobiopterin metabolism

- CO2 + H2O ⇌ H+ + Bicarbonate in the cytosol. Carboxylic Acid Dissociation, encoded by g.210587.CDS.139 or g.210587.CDS.4547 or g.210587.CDS.1664.
- Hydrogen peroxide + methanol → formaldehyde + 2 H2O in the cytosol. Peroxidase (Multiple Substrates) (EC 1.11.1.21, 1.11.1.6, 1.11.1.7), encoded by (g.210587.CDS.3669 or g.210587.CDS.3034) or g.210587.CDS.3034.
Subsystem: Miscellaneous

- Isopentenyl diphosphate ⇌ Dimethylallyl diphosphate in the cytosol. Isopentenyl-Diphosphate D-Isomerase (EC 5.3.3.2), encoded by g.210587.CDS.1927.
- ATP + (R)-mevalonate → (R)-5-phosphonatomevalonate(3-) + ADP + H+ in the cytosol. Mevalonate Kinase (ATP) Cytosol, encoded by g.210587.CDS.4169.
Subsystem: Squalene and cholesterol synthesis

- GT1b + H2O → N-acetylneuraminate + GD1b in the cytosol. Sialidase, Cytosol (Neu2), encoded by g.210587.CDS.4462 or g.210587.CDS.824 or g.210587.CDS.2623.
Subsystem: O-Glycan degradation

- H2O + Phosphonoacetaldehyde → acetaldehyde + phosphate in the cytosol. phosphonoacetaldehyde hydrolase, encoded by g.210587.CDS.2389.
Subsystem: Aminophosphonate metabolism

- H2O + pantetheine → cysteaminium + (R)-Pantothenate in the cytosol. (R)-Pantetheine Amidohydrolase (EC 3.5.1.92), encoded by g.210587.CDS.2607.
- N-[(R)-pantothenoyl]-L-cysteinate + ATP ⇌ N-((R)-4-Phosphopantothenoyl)-L-cysteine + ADP + H+ in the cytosol. ATP:Pantothenate 4-Phosphotransferase (EC 2.7.1.33), encoded by g.210587.CDS.4670.
Subsystem: CoA catabolism

- H2O + Diphosphate → H+ + 2 phosphate in the cytosol. Inorganic Diphosphatase (EC 3.6.1.1), encoded by g.210587.CDS.162.
Subsystem: Oxidative phosphorylation

- NAD+ + All-trans-Retinol ⇌ H+ + NADH + All-trans-Retinal in the cytosol. Retinol Dehydrogenase (All-Trans) (EC 1.1.1.1, 1.1.1.105), encoded by g.210587.CDS.3093 or g.210587.CDS.1986 or g.210587.CDS.4671 or g.210587.CDS.2637 or g.210587.CDS.4800 or g.210587.CDS.4326 or g.210587.CDS.770.
- H2O + NAD+ + All-trans-Retinal → 2 H+ + NADH + all-trans-retinoate in the cytosol. Retinal Dehydrogenase (EC 1.2.1.36), encoded by g.210587.CDS.640.
Subsystem: Vitamin A metabolism

- ATP + Lipoate ⇌ lipoyl-AMP(1-) + Diphosphate in the cytosol. RE1944 (EC 2.7.7.63, 6.3.1.20), encoded by g.210587.CDS.2357.
Subsystem: Lipoate metabolism

- H2O + Sedoheptulose 1,7-bisphosphate → phosphate + Sedoheptulose 7-phosphate in the cytosol. Sedoheptulose 1,7-bisphosphate 1-phosphohydrolase, encoded by g.210587.CDS.1726.
Subsystem: Carbon fixation in photosynthetic organisms

- NAD+ + 5beta-cholestane-3alpha,7alpha,26-triol ⇌ H+ + NADH + 3alpha,7alpha-dihydroxy-5beta-cholestan-26-al in the cytosol. Alcohol Dehydrogenase Bile Acid Biosynthesis, encoded by g.210587.CDS.2637 or g.210587.CDS.4800 or g.210587.CDS.4326 or g.210587.CDS.770 or g.210587.CDS.1986 or g.210587.CDS.3093 or g.210587.CDS.4671.
Subsystem: Bile acid synthesis